One subsystem of AGORA2 Escherichia coli E101, a genome-scale metabolic model of Escherichia coli E101, version 2.01: 29 reactions and 32 genes.

- chorismate + L-glutamine → 4-amino-4-deoxychorismate + L-glutamate in the cytosol. 4-amino-4-deoxychorismate synthase (EC 2.6.1.85), encoded by 550685.3.1633_21.peg or 550685.3.3543_22.peg.
- 4-amino-4-deoxychorismate → 4-Aminobenzoate + H+ + Pyruvate in the cytosol. 4-aminobenzoate synthase (EC 4.1.3.38), encoded by 550685.3.1022.peg.
- 2-Amino-4-hydroxy-6-hydroxymethyl-7,8-dihydropteridine + 4-Aminobenzoate → Dihydropteroate + H2O in the cytosol. dihydropteroate synthase (EC 2.5.1.15), encoded by (WP_000764731.1 or ESOG_RS18280) or WP_000445231.1.
- ATP + Dihydropteroate + L-glutamate → ADP + 7,8-Dihydrofolate + H+ + phosphate in the cytosol. dihydrofolate synthase (EC 6.3.2.12), encoded by 550685.3.2267_11_19.peg.
- 7,8-Dihydrofolate + NADP+ ⇌ Folate + NADPH in the cytosol. dihydrofolate reductase (EC 1.5.1.3), encoded by ESOG_RS20975 or (WP_000624375.1 or ESOG_RS14020).
- 7,8-Dihydrofolate + H+ + NADPH ⇌ NADP+ + 5,6,7,8-Tetrahydrofolate in the cytosol. Dihydrofolate Reductase (EC 1.5.1.3), encoded by 550685.3.2081_12.peg.
- 5-formyltetrahydrofolate(2-) + L-glutamate ⇌ H+ + N-Formyl-L-glutamate + 5,6,7,8-Tetrahydrofolate in the cytosol. 5-Formyltetrahydrofolate:L-glutamate N-formiminotransferase, encoded by WP_000004472.1 or ESOG_RS01870.
- ATP + L-glutamate + 5,6,7,8-Tetrahydrofolate → ADP + H+ + phosphate + Tetrahydrofolyl-[Glu](2) in the cytosol. TetrahydrofolateL-glutamate gamma-ligase (ADP-forming) (EC 6.3.2.17), encoded by 550685.3.2267_11_19.peg.
- 5-Formiminotetrahydrofolate + L-glutamate ⇌ N-Formimidoyl-L-glutamate + H+ + 5,6,7,8-Tetrahydrofolate in the cytosol. Glutamate formiminotransferase (EC 2.1.2.5) @ Glutamate formyltransferase, encoded by ESOG_RS01870 or WP_000004472.1.
- Glycine + NAD+ + 5,6,7,8-Tetrahydrofolate → CO2 + 5,10-Methylenetetrahydrofolate + NADH + Ammonium in the cytosol. Glycine Cleavage System (EC 2.1.2.10), encoded by ESOG_RS07825 or WP_001028618.1.
- 5-Methyltetrahydrofolate + NADP+ ⇌ 2 H+ + 5,10-Methylenetetrahydrofolate + NADPH in the cytosol. methylenetetrahydrofolate reductase NADPH2 (EC 1.5.1.20), encoded by ESOG_RS08430 or WP_000007523.1.
- 5,10-Methylenetetrahydrofolate + NADP+ ⇌ 5,10-Methenyltetrahydrofolate + NADPH in the cytosol. Methylenetetrahydrofolate Dehydrogenase (NADP) (EC 1.5.1.5), encoded by ESOG_RS09335 and ESOG_RS09335.
- 5-formyltetrahydrofolate(2-) + H+ ⇌ H2O + 5,10-Methenyltetrahydrofolate in the cytosol. aminomethyltransferase, encoded by WP_001028618.1 or ESOG_RS07825.
- H2O + 5,10-Methenyltetrahydrofolate ⇌ 10-Formyltetrahydrofolate + H+ in the cytosol. Methenyltetrahydrofolate Cyclohydrolase (EC 3.5.4.9), encoded by ESOG_RS09335 and ESOG_RS09335.
- 10-Formyltetrahydrofolate + ATP + 4 L-glutamate → 10-formyltetrahydrofolate-[Glu](5) + ADP + 3 H2O + H+ + phosphate in the cytosol. Folylpolyglutamate Synthetase (10Fthf) (EC 6.3.2.17), encoded by ESOG_RS13130 and ESOG_RS13130.
- 10-Formyltetrahydrofolate + H2O → Formate + H+ + 5,6,7,8-Tetrahydrofolate in the cytosol. formyltetrahydrofolate deformylase (EC 3.5.1.10), encoded by ESOG_RS04480 or WP_000555853.1.
- N2-Formyl-N1-(5-phospho-D-ribosyl)glycinamide + 2 H+ + 5,6,7,8-Tetrahydrofolate ⇌ N1-(5-Phospho-D-ribosyl)glycinamide + H2O + 5,10-Methenyltetrahydrofolate in the cytosol. rxn03005, encoded by ESOG_RS07825 or WP_001028618.1.
- 2-Amino-4-hydroxy-6-hydroxymethyl-7,8-dihydropteridine diphosphate + 4-Aminobenzoate → Dihydropteroate + Diphosphate in the cytosol. dihydropteroate synthase (EC 2.5.1.15), encoded by 550685.3.1185.peg.
- 7,8-dihydroneopterin 3-triphosphate(4-) + 3 H2O → Dihydroneopterin + 2 H+ + 3 phosphate in the cytosol. alkaline phosphatase (Dihydroneopterin) (EC 3.1.3.1), encoded by WP_001362414.1 or ESOG_RS09815.
- Dihydroneopterin → 2-Amino-4-hydroxy-6-hydroxymethyl-7,8-dihydropteridine + glycolaldehyde in the cytosol. dihydroneopterin aldolase (EC 4.1.2.25), encoded by 550685.3.1308_7.peg.
- 2-Amino-4-hydroxy-6-hydroxymethyl-7,8-dihydropteridine + ATP → 2-Amino-4-hydroxy-6-hydroxymethyl-7,8-dihydropteridine diphosphate + AMP + H+ in the cytosol. 2-amino-4-hydroxy-6-hydroxymethyldihydropteridine diphosphokinase (EC 2.7.6.3), encoded by 550685.3.2176.peg.
- meso-2,6-Diaminoheptanedioate + H2O + NADP+ ⇌ H+ + L-2-Amino-6-oxopimelate + NADPH + Ammonium in the cytosol. Meso-diaminopimelate D-dehydrogenase (EC 1.4.1.16), encoded by 550685.3.1965.peg.
- 7,8-dihydroneopterin 3-triphosphate(4-) + H2O → Dihydroneopterin monophosphate + H+ + Diphosphate in the cytosol. Dihydroneopterin triphosphate pyrophosphatase (EC 3.6.1.-), no gene assigned.
- Dihydroneopterin monophosphate + H2O → Dihydroneopterin + phosphate in the cytosol. Dihydroneopterin monophosphate dephosphorylase (EC 3.6.1.-), no gene assigned.
- 5-formyltetrahydrofolate(2-) + ATP → ADP + 5,10-Methenyltetrahydrofolate + phosphate in the cytosol. 5-Formethyltetrahydrofolate Cyclo-Ligase (EC 6.3.3.2), encoded by WP_001362275.1 or ESOG_RS15000.
- GTP + H2O → Formamidopyrimidine nucleoside triphosphate in the cytosol. GTP 7, 8-8, 9-Dihydrolase (EC 3.5.4.16), encoded by ESOG_RS15335 or (ESOG_RS05945 or WP_001065723.1).
- Formamidopyrimidine nucleoside triphosphate + H2O → 2,5-Diaminopyrimidine nucleoside triphosphate + Formate + H+ in the cytosol. Formamidopyrimidine Nucleoside Triphosphate 7, 8-8, 9-Dihydrolase (EC 3.5.4.16), encoded by ESOG_RS15335 or (ESOG_RS05945 or WP_001065723.1).
- 2,5-Diaminopyrimidine nucleoside triphosphate → 2,5-Diamino-6-(5-triphosphoryl-3,4-trihydroxy-2-oxopentyl)- amino-4-oxopyrimidine in the cytosol. GTP 7, 8-8, 9-Dihydrolase (EC 3.5.4.16), encoded by ESOG_RS15335 or (ESOG_RS05945 or WP_001065723.1).
- 7,8-dihydroneopterin 3-triphosphate(4-) + H2O → 2,5-Diamino-6-(5-triphosphoryl-3,4-trihydroxy-2-oxopentyl)- amino-4-oxopyrimidine in the cytosol. 2-Amino-4-Hydroxy-6- (Erythro-1, 2, 3-Trihydroxypropyl) Dihydropteridine Triphosphate 7, 8-8, 9-Dihydrolase (EC 3.5.4.16), encoded by ESOG_RS15335 or (ESOG_RS05945 or WP_001065723.1).

Genes: WP_000004472.1, ESOG_RS01870, 550685.3.1022.peg, 550685.3.1633_21.peg, 550685.3.3543_22.peg, WP_001362414.1, ESOG_RS09815, 550685.3.1965.peg, ESOG_RS20975, WP_000624375.1, ESOG_RS14020, 550685.3.2081_12.peg, 550685.3.2267_11_19.peg, 550685.3.1308_7.peg, WP_000764731.1, ESOG_RS18280, WP_000445231.1, 550685.3.1185.peg, WP_001028618.1, ESOG_RS07825, ESOG_RS13130, WP_001362275.1, ESOG_RS15000, ESOG_RS04480, WP_000555853.1, 550685.3.2176.peg, ESOG_RS08430, WP_000007523.1, ESOG_RS09335, ESOG_RS15335, ESOG_RS05945, WP_001065723.1

Subsystem: Folate metabolism